Folate biosynthesis in an organism or community that the file does not name
Subsystem of SRR9219980.asm1 (Gibbons-Lab/2021_microbiome_course_data), a genome-scale metabolic model of an organism or community that the file does not name. It holds 6 reactions and 4 genes.
The model file names no subsystems; reactions are grouped by the subsystem or pathway that their identifiers have in BiGG, VMH, KEGG or MetaCyc, so a group may be only a fragment of its pathway.

- 4-aminobenzoate-glutamate + H2O + H+ <-> 4-Aminobenzoate + D-Glutamate in the cytosol. DACL, encoded by k141_29_26.
- 2 Amino 4 hydroxy 6 hydroxymethyl 7 8 dihydropteridine + 4-Aminobenzoate -> Dihydropteroate + H2O in the cytosol. Dihydropteroate synthase, encoded by k141_93_46.
- Folate + H+ + Nicotinamide adenine dinucleotide - reduced -> 7,8-Dihydrofolate + Nicotinamide adenine dinucleotide in the cytosol. Dihydrofolate:NAD+ oxidoreductase (EC 1.5.1.3), encoded by k141_209_85.
- Dihydroneopterin -> 2 Amino 4 hydroxy 6 hydroxymethyl 7 8 dihydropteridine + Glycolaldehyde in the cytosol. Dihydroneopterin aldolase, encoded by k141_93_45.
- Folate + 2 H+ + 2 Nicotinamide adenine dinucleotide - reduced -> 2 Nicotinamide adenine dinucleotide + 5,6,7,8-Tetrahydrofolate in the cytosol. 5,6,7,8-Tetrahydrofolate:NAD+ oxidoreductase (EC 1.5.1.3), encoded by k141_209_85.
- Folate + 2 H+ + 2 Nicotinamide adenine dinucleotide phosphate - reduced -> 2 Nicotinamide adenine dinucleotide phosphate + 5,6,7,8-Tetrahydrofolate in the cytosol. 5,6,7,8-Tetrahydrofolate:NADP+ oxidoreductase (EC 1.5.1.3), encoded by k141_209_85.